ME_matrix_GlcAer_WT (opencobra/cobratoolbox): Reactions with no subsystem (part 346 of 494)
Organism: an organism or community that the file does not name
61636 reactions.

- b2154_mRNA -> b2154_mRNA_1. b2154_mRNA_CONV, no gene assigned.
- b2154_mRNA_1 + 16 fmet_tRNA_met + 16 H2O + 16 rib_30_ini + 16 rib_50 -> 16 IF1_inact + 16 IF2-GDP + 16 IF3_inact + 16 H+ + 16 Phosphate + rib_ini_b2154_16. tl_ini_b2154_16_rib, no gene assigned.
- b2154_mRNA_1 + fmet_tRNA_met + H2O + rib_30_ini + rib_50 -> IF1_inact + IF2-GDP + IF3_inact + H+ + Phosphate + rib_ini_b2154_1. tl_ini_b2154_1_rib, no gene assigned.
- b2154_mRNA_1 + 8 fmet_tRNA_met + 8 H2O + 8 rib_30_ini + 8 rib_50 -> 8 IF1_inact + 8 IF2-GDP + 8 IF3_inact + 8 H+ + 8 Phosphate + rib_ini_b2154_8. tl_ini_b2154_8_rib, no gene assigned.
- TU0-8730_DNA_neu -> TU0-8730_DNA_act. TU0-8730_DNA_act_bind, no gene assigned.
- RNAP_70 + TU0-8730_DNA_act + 5 ATP C10H12N5O13P3 + 4 CTP C9H12N3O14P3 + 5 GTP C10H12N5O14P3 + 2 UTP C9H11N2O15P3 -> RpoD_mono_inact + 15 Diphosphate + transcr_ini_TU0-8730_cplx. tscr_ini_TU0-8730, no gene assigned.
- GreA_mono + GreB_mono + Mfd_mono + NusA_mono + NusG_mono + Rho_hexa + RpoZ_mono + transcr_ini_TU0-8730_cplx <-> transcr_elo_TU0-8730_cplx. tscr_elo_TU0-8730_ini_rho_dep, no gene assigned.
- 113 ATP C10H12N5O13P3 + 82 CTP C9H12N3O14P3 + 112 GTP C10H12N5O14P3 + 3 H2O + transcr_elo_TU0-8730_cplx + 106 UTP C9H11N2O15P3 -> GreA_mono_inact + GreB_mono_inact + Mfd_mono_inact + NusA_mono_inact + NusG_mono_inact + Rho_hexa_inact + RpoZ_mono_inact + TU0-8730_DNA_neu + 3 ADP C10H12N5O10P2 + b2251_mRNA + 3 H+ + hRNAP_inact + 3 Phosphate + 410 Diphosphate. tscr_elo_term_TU0-8730_rho_dep, no gene assigned.
- b2251_mRNA -> b2251_mRNA_1. b2251_mRNA_CONV, no gene assigned.
- b2251_mRNA_1 + fmet_tRNA_met + H2O + rib_30_ini + rib_50 -> IF1_inact + IF2-GDP + IF3_inact + H+ + Phosphate + rib_ini_b2251_1. tl_ini_b2251_1_rib, no gene assigned.
- b2251_mRNA_1 + 4 fmet_tRNA_met + 4 H2O + 4 rib_30_ini + 4 rib_50 -> 4 IF1_inact + 4 IF2-GDP + 4 IF3_inact + 4 H+ + 4 Phosphate + rib_ini_b2251_4. tl_ini_b2251_4_rib, no gene assigned.
- b2251_mRNA_1 + 8 fmet_tRNA_met + 8 H2O + 8 rib_30_ini + 8 rib_50 -> 8 IF1_inact + 8 IF2-GDP + 8 IF3_inact + 8 H+ + 8 Phosphate + rib_ini_b2251_8. tl_ini_b2251_8_rib, no gene assigned.
- TU0-8743_DNA_neu -> TU0-8743_DNA_act. TU0-8743_DNA_act_bind, no gene assigned.
- RNAP_70 + TU0-8743_DNA_act + 3 ATP C10H12N5O13P3 + 6 CTP C9H12N3O14P3 + 3 GTP C10H12N5O14P3 + 4 UTP C9H11N2O15P3 -> RpoD_mono_inact + 15 Diphosphate + transcr_ini_TU0-8743_cplx. tscr_ini_TU0-8743, no gene assigned.
- GreA_mono + GreB_mono + Mfd_mono + NusA_mono + NusG_mono + Rho_hexa + RpoZ_mono + transcr_ini_TU0-8743_cplx <-> transcr_elo_TU0-8743_cplx. tscr_elo_TU0-8743_ini_rho_dep, no gene assigned.
- 113 ATP C10H12N5O13P3 + 128 CTP C9H12N3O14P3 + 164 GTP C10H12N5O14P3 + 3 H2O + transcr_elo_TU0-8743_cplx + 170 UTP C9H11N2O15P3 -> GreA_mono_inact + GreB_mono_inact + Mfd_mono_inact + NusA_mono_inact + NusG_mono_inact + Rho_hexa_inact + RpoZ_mono_inact + TU0-8743_DNA_neu + 3 ADP C10H12N5O10P2 + b2578_mRNA + 3 H+ + hRNAP_inact + 3 Phosphate + 572 Diphosphate. tscr_elo_term_TU0-8743_rho_dep, no gene assigned.
- b2578_mRNA -> b2578_mRNA_1. b2578_mRNA_CONV, no gene assigned.
- b2578_mRNA_1 + 11 fmet_tRNA_met + 11 H2O + 11 rib_30_ini + 11 rib_50 -> 11 IF1_inact + 11 IF2-GDP + 11 IF3_inact + 11 H+ + 11 Phosphate + rib_ini_b2578_11. tl_ini_b2578_11_rib, no gene assigned.
- b2578_mRNA_1 + fmet_tRNA_met + H2O + rib_30_ini + rib_50 -> IF1_inact + IF2-GDP + IF3_inact + H+ + Phosphate + rib_ini_b2578_1. tl_ini_b2578_1_rib, no gene assigned.
- b2578_mRNA_1 + 5 fmet_tRNA_met + 5 H2O + 5 rib_30_ini + 5 rib_50 -> 5 IF1_inact + 5 IF2-GDP + 5 IF3_inact + 5 H+ + 5 Phosphate + rib_ini_b2578_5. tl_ini_b2578_5_rib, no gene assigned.
- TU0-8754_DNA_neu -> TU0-8754_DNA_act. TU0-8754_DNA_act_bind, no gene assigned.
- RNAP_70 + TU0-8754_DNA_act + 3 ATP C10H12N5O13P3 + 2 CTP C9H12N3O14P3 + 6 GTP C10H12N5O14P3 + 5 UTP C9H11N2O15P3 -> RpoD_mono_inact + 15 Diphosphate + transcr_ini_TU0-8754_cplx. tscr_ini_TU0-8754, no gene assigned.
- GreA_mono + GreB_mono + Mfd_mono + NusA_mono + NusG_mono + Rho_hexa + RpoZ_mono + transcr_ini_TU0-8754_cplx <-> transcr_elo_TU0-8754_cplx. tscr_elo_TU0-8754_ini_rho_dep, no gene assigned.
- 254 ATP C10H12N5O13P3 + 252 CTP C9H12N3O14P3 + 282 GTP C10H12N5O14P3 + 3 H2O + transcr_elo_TU0-8754_cplx + 240 UTP C9H11N2O15P3 -> GreA_mono_inact + GreB_mono_inact + Mfd_mono_inact + NusA_mono_inact + NusG_mono_inact + Rho_hexa_inact + RpoZ_mono_inact + TU0-8754_DNA_neu + 3 ADP C10H12N5O10P2 + b3001_mRNA + 3 H+ + hRNAP_inact + 3 Phosphate + 1025 Diphosphate. tscr_elo_term_TU0-8754_rho_dep, no gene assigned.
- b3001_mRNA -> b3001_mRNA_1. b3001_mRNA_CONV, no gene assigned.
- b3001_mRNA_1 + 10 fmet_tRNA_met + 10 H2O + 10 rib_30_ini + 10 rib_50 -> 10 IF1_inact + 10 IF2-GDP + 10 IF3_inact + 10 H+ + 10 Phosphate + rib_ini_b3001_10. tl_ini_b3001_10_rib, no gene assigned.
- b3001_mRNA_1 + fmet_tRNA_met + H2O + rib_30_ini + rib_50 -> IF1_inact + IF2-GDP + IF3_inact + H+ + Phosphate + rib_ini_b3001_1. tl_ini_b3001_1_rib, no gene assigned.
- b3001_mRNA_1 + 20 fmet_tRNA_met + 20 H2O + 20 rib_30_ini + 20 rib_50 -> 20 IF1_inact + 20 IF2-GDP + 20 IF3_inact + 20 H+ + 20 Phosphate + rib_ini_b3001_20. tl_ini_b3001_20_rib, no gene assigned.
- TU0-8764_DNA_neu -> TU0-8764_DNA_act. TU0-8764_DNA_act_bind, no gene assigned.
- RNAP_70 + TU0-8764_DNA_act + 4 ATP C10H12N5O13P3 + 2 CTP C9H12N3O14P3 + 2 GTP C10H12N5O14P3 + 8 UTP C9H11N2O15P3 -> RpoD_mono_inact + 15 Diphosphate + transcr_ini_TU0-8764_cplx. tscr_ini_TU0-8764, no gene assigned.
- GreA_mono + GreB_mono + Mfd_mono + NusA_mono + NusG_mono + Rho_hexa + RpoZ_mono + transcr_ini_TU0-8764_cplx <-> transcr_elo_TU0-8764_cplx. tscr_elo_TU0-8764_ini_rho_dep, no gene assigned.
- 118 ATP C10H12N5O13P3 + 154 CTP C9H12N3O14P3 + 151 GTP C10H12N5O14P3 + 3 H2O + transcr_elo_TU0-8764_cplx + 146 UTP C9H11N2O15P3 -> GreA_mono_inact + GreB_mono_inact + Mfd_mono_inact + NusA_mono_inact + NusG_mono_inact + Rho_hexa_inact + RpoZ_mono_inact + TU0-8764_DNA_neu + 3 ADP C10H12N5O10P2 + b0404_mRNA + 3 H+ + hRNAP_inact + 3 Phosphate + 566 Diphosphate. tscr_elo_term_TU0-8764_rho_dep, no gene assigned.
- b0404_mRNA -> b0404_mRNA_1. b0404_mRNA_CONV, no gene assigned.
- b0404_mRNA_1 + 11 fmet_tRNA_met + 11 H2O + 11 rib_30_ini + 11 rib_50 -> 11 IF1_inact + 11 IF2-GDP + 11 IF3_inact + 11 H+ + 11 Phosphate + rib_ini_b0404_11. tl_ini_b0404_11_rib, no gene assigned.
- b0404_mRNA_1 + fmet_tRNA_met + H2O + rib_30_ini + rib_50 -> IF1_inact + IF2-GDP + IF3_inact + H+ + Phosphate + rib_ini_b0404_1. tl_ini_b0404_1_rib, no gene assigned.
- b0404_mRNA_1 + 5 fmet_tRNA_met + 5 H2O + 5 rib_30_ini + 5 rib_50 -> 5 IF1_inact + 5 IF2-GDP + 5 IF3_inact + 5 H+ + 5 Phosphate + rib_ini_b0404_5. tl_ini_b0404_5_rib, no gene assigned.
- TU0-8765_DNA_neu -> TU0-8765_DNA_act. TU0-8765_DNA_act_bind, no gene assigned.
- RNAP_70 + TU0-8765_DNA_act + 7 ATP C10H12N5O13P3 + CTP C9H12N3O14P3 + GTP C10H12N5O14P3 + 7 UTP C9H11N2O15P3 -> RpoD_mono_inact + 15 Diphosphate + transcr_ini_TU0-8765_cplx. tscr_ini_TU0-8765, no gene assigned.
- GreA_mono + GreB_mono + Mfd_mono + NusA_mono + NusG_mono + Rho_hexa + RpoZ_mono + transcr_ini_TU0-8765_cplx <-> transcr_elo_TU0-8765_cplx. tscr_elo_TU0-8765_ini_rho_dep, no gene assigned.
- 391 ATP C10H12N5O13P3 + 472 CTP C9H12N3O14P3 + 491 GTP C10H12N5O14P3 + 3 H2O + transcr_elo_TU0-8765_cplx + 400 UTP C9H11N2O15P3 -> GreA_mono_inact + GreB_mono_inact + Mfd_mono_inact + NusA_mono_inact + NusG_mono_inact + Rho_hexa_inact + RpoZ_mono_inact + TU0-8765_DNA_neu + 3 ADP C10H12N5O10P2 + b3665_mRNA + 3 H+ + hRNAP_inact + 3 Phosphate + 1751 Diphosphate. tscr_elo_term_TU0-8765_rho_dep, no gene assigned.
- b3665_mRNA -> b3665_mRNA_1. b3665_mRNA_CONV, no gene assigned.
- b3665_mRNA_1 + 17 fmet_tRNA_met + 17 H2O + 17 rib_30_ini + 17 rib_50 -> 17 IF1_inact + 17 IF2-GDP + 17 IF3_inact + 17 H+ + 17 Phosphate + rib_ini_b3665_17. tl_ini_b3665_17_rib, no gene assigned.
- b3665_mRNA_1 + fmet_tRNA_met + H2O + rib_30_ini + rib_50 -> IF1_inact + IF2-GDP + IF3_inact + H+ + Phosphate + rib_ini_b3665_1. tl_ini_b3665_1_rib, no gene assigned.
- b3665_mRNA_1 + 34 fmet_tRNA_met + 34 H2O + 34 rib_30_ini + 34 rib_50 -> 34 IF1_inact + 34 IF2-GDP + 34 IF3_inact + 34 H+ + 34 Phosphate + rib_ini_b3665_34. tl_ini_b3665_34_rib, no gene assigned.
- TU0-8767_DNA_neu -> TU0-8767_DNA_act. TU0-8767_DNA_act_bind, no gene assigned.
- RNAP_70 + TU0-8767_DNA_act + 6 ATP C10H12N5O13P3 + 4 CTP C9H12N3O14P3 + 3 GTP C10H12N5O14P3 + 3 UTP C9H11N2O15P3 -> RpoD_mono_inact + 15 Diphosphate + transcr_ini_TU0-8767_cplx. tscr_ini_TU0-8767, no gene assigned.
- GreA_mono + GreB_mono + Mfd_mono + NusA_mono + NusG_mono + Rho_hexa + RpoZ_mono + transcr_ini_TU0-8767_cplx <-> transcr_elo_TU0-8767_cplx. tscr_elo_TU0-8767_ini_rho_dep, no gene assigned.
- 313 ATP C10H12N5O13P3 + 304 CTP C9H12N3O14P3 + 360 GTP C10H12N5O14P3 + 3 H2O + transcr_elo_TU0-8767_cplx + 264 UTP C9H11N2O15P3 -> GreA_mono_inact + GreB_mono_inact + Mfd_mono_inact + NusA_mono_inact + NusG_mono_inact + Rho_hexa_inact + RpoZ_mono_inact + TU0-8767_DNA_neu + 3 ADP C10H12N5O10P2 + b2817_mRNA + 3 H+ + hRNAP_inact + 3 Phosphate + 1238 Diphosphate. tscr_elo_term_TU0-8767_rho_dep, no gene assigned.
- b2817_mRNA -> b2817_mRNA_1. b2817_mRNA_CONV, no gene assigned.
- b2817_mRNA_1 + 12 fmet_tRNA_met + 12 H2O + 12 rib_30_ini + 12 rib_50 -> 12 IF1_inact + 12 IF2-GDP + 12 IF3_inact + 12 H+ + 12 Phosphate + rib_ini_b2817_12. tl_ini_b2817_12_rib, no gene assigned.
- b2817_mRNA_1 + fmet_tRNA_met + H2O + rib_30_ini + rib_50 -> IF1_inact + IF2-GDP + IF3_inact + H+ + Phosphate + rib_ini_b2817_1. tl_ini_b2817_1_rib, no gene assigned.
- b2817_mRNA_1 + 24 fmet_tRNA_met + 24 H2O + 24 rib_30_ini + 24 rib_50 -> 24 IF1_inact + 24 IF2-GDP + 24 IF3_inact + 24 H+ + 24 Phosphate + rib_ini_b2817_24. tl_ini_b2817_24_rib, no gene assigned.
- TU0-8773_DNA_neu -> TU0-8773_DNA_act. TU0-8773_DNA_act_bind, no gene assigned.
- RNAP_70 + TU0-8773_DNA_act + 4 ATP C10H12N5O13P3 + 3 CTP C9H12N3O14P3 + 5 GTP C10H12N5O14P3 + 4 UTP C9H11N2O15P3 -> RpoD_mono_inact + 15 Diphosphate + transcr_ini_TU0-8773_cplx. tscr_ini_TU0-8773, no gene assigned.
- GreA_mono + GreB_mono + Mfd_mono + NusA_mono + NusG_mono + Rho_hexa + RpoZ_mono + transcr_ini_TU0-8773_cplx <-> transcr_elo_TU0-8773_cplx. tscr_elo_TU0-8773_ini_rho_dep, no gene assigned.
- 516 ATP C10H12N5O13P3 + 555 CTP C9H12N3O14P3 + 675 GTP C10H12N5O14P3 + 3 H2O + transcr_elo_TU0-8773_cplx + 521 UTP C9H11N2O15P3 -> GreA_mono_inact + GreB_mono_inact + Mfd_mono_inact + NusA_mono_inact + NusG_mono_inact + Rho_hexa_inact + RpoZ_mono_inact + TU0-8773_DNA_neu + 3 ADP C10H12N5O10P2 + b3551_mRNA + 3 H+ + hRNAP_inact + 3 Phosphate + 2264 Diphosphate. tscr_elo_term_TU0-8773_rho_dep, no gene assigned.
- b3551_mRNA -> b3551_mRNA_1. b3551_mRNA_CONV, no gene assigned.
- b3551_mRNA_1 + fmet_tRNA_met + H2O + rib_30_ini + rib_50 -> IF1_inact + IF2-GDP + IF3_inact + H+ + Phosphate + rib_ini_b3551_1. tl_ini_b3551_1_rib, no gene assigned.
- b3551_mRNA_1 + 22 fmet_tRNA_met + 22 H2O + 22 rib_30_ini + 22 rib_50 -> 22 IF1_inact + 22 IF2-GDP + 22 IF3_inact + 22 H+ + 22 Phosphate + rib_ini_b3551_22. tl_ini_b3551_22_rib, no gene assigned.
- b3551_mRNA_1 + 44 fmet_tRNA_met + 44 H2O + 44 rib_30_ini + 44 rib_50 -> 44 IF1_inact + 44 IF2-GDP + 44 IF3_inact + 44 H+ + 44 Phosphate + rib_ini_b3551_44. tl_ini_b3551_44_rib, no gene assigned.
- TU0-8774_DNA_neu -> TU0-8774_DNA_act. TU0-8774_DNA_act_bind, no gene assigned.
- RNAP_70 + TU0-8774_DNA_act + 9 ATP C10H12N5O13P3 + CTP C9H12N3O14P3 + 3 GTP C10H12N5O14P3 + 3 UTP C9H11N2O15P3 -> RpoD_mono_inact + 15 Diphosphate + transcr_ini_TU0-8774_cplx. tscr_ini_TU0-8774, no gene assigned.
- GreA_mono + GreB_mono + Mfd_mono + NusA_mono + NusG_mono + Rho_hexa + RpoZ_mono + transcr_ini_TU0-8774_cplx <-> transcr_elo_TU0-8774_cplx. tscr_elo_TU0-8774_ini_rho_dep, no gene assigned.
- 168 ATP C10H12N5O13P3 + 172 CTP C9H12N3O14P3 + 160 GTP C10H12N5O14P3 + 3 H2O + transcr_elo_TU0-8774_cplx + 150 UTP C9H11N2O15P3 -> GreA_mono_inact + GreB_mono_inact + Mfd_mono_inact + NusA_mono_inact + NusG_mono_inact + Rho_hexa_inact + RpoZ_mono_inact + TU0-8774_DNA_neu + 3 ADP C10H12N5O10P2 + b0126_mRNA + 3 H+ + hRNAP_inact + 3 Phosphate + 647 Diphosphate. tscr_elo_term_TU0-8774_rho_dep, no gene assigned.
- b0126_mRNA -> b0126_mRNA_1. b0126_mRNA_CONV, no gene assigned.
- b0126_mRNA_1 + 12 fmet_tRNA_met + 12 H2O + 12 rib_30_ini + 12 rib_50 -> 12 IF1_inact + 12 IF2-GDP + 12 IF3_inact + 12 H+ + 12 Phosphate + rib_ini_b0126_12. tl_ini_b0126_12_rib, no gene assigned.
- b0126_mRNA_1 + fmet_tRNA_met + H2O + rib_30_ini + rib_50 -> IF1_inact + IF2-GDP + IF3_inact + H+ + Phosphate + rib_ini_b0126_1. tl_ini_b0126_1_rib, no gene assigned.
- b0126_mRNA_1 + 6 fmet_tRNA_met + 6 H2O + 6 rib_30_ini + 6 rib_50 -> 6 IF1_inact + 6 IF2-GDP + 6 IF3_inact + 6 H+ + 6 Phosphate + rib_ini_b0126_6. tl_ini_b0126_6_rib, no gene assigned.
- TU0-8777_DNA_neu -> TU0-8777_DNA_act. TU0-8777_DNA_act_bind, no gene assigned.
- RNAP_70 + TU0-8777_DNA_act + 6 ATP C10H12N5O13P3 + 3 CTP C9H12N3O14P3 + 3 GTP C10H12N5O14P3 + 4 UTP C9H11N2O15P3 -> RpoD_mono_inact + 15 Diphosphate + transcr_ini_TU0-8777_cplx. tscr_ini_TU0-8777, no gene assigned.
- GreA_mono + GreB_mono + Mfd_mono + NusA_mono + NusG_mono + Rho_hexa + RpoZ_mono + transcr_ini_TU0-8777_cplx <-> transcr_elo_TU0-8777_cplx. tscr_elo_TU0-8777_ini_rho_dep, no gene assigned.
- 226 ATP C10H12N5O13P3 + 259 CTP C9H12N3O14P3 + 272 GTP C10H12N5O14P3 + 3 H2O + transcr_elo_TU0-8777_cplx + 331 UTP C9H11N2O15P3 -> GreA_mono_inact + GreB_mono_inact + Mfd_mono_inact + NusA_mono_inact + NusG_mono_inact + Rho_hexa_inact + RpoZ_mono_inact + TU0-8777_DNA_neu + 3 ADP C10H12N5O10P2 + b1216_mRNA + 3 H+ + hRNAP_inact + 3 Phosphate + 1085 Diphosphate. tscr_elo_term_TU0-8777_rho_dep, no gene assigned.
- b1216_mRNA -> b1216_mRNA_1. b1216_mRNA_CONV, no gene assigned.
- b1216_mRNA_1 + 10 fmet_tRNA_met + 10 H2O + 10 rib_30_ini + 10 rib_50 -> 10 IF1_inact + 10 IF2-GDP + 10 IF3_inact + 10 H+ + 10 Phosphate + rib_ini_b1216_10. tl_ini_b1216_10_rib, no gene assigned.
- b1216_mRNA_1 + fmet_tRNA_met + H2O + rib_30_ini + rib_50 -> IF1_inact + IF2-GDP + IF3_inact + H+ + Phosphate + rib_ini_b1216_1. tl_ini_b1216_1_rib, no gene assigned.
- b1216_mRNA_1 + 21 fmet_tRNA_met + 21 H2O + 21 rib_30_ini + 21 rib_50 -> 21 IF1_inact + 21 IF2-GDP + 21 IF3_inact + 21 H+ + 21 Phosphate + rib_ini_b1216_21. tl_ini_b1216_21_rib, no gene assigned.
- TU0-8781_DNA_neu -> TU0-8781_DNA_act. TU0-8781_DNA_act_bind, no gene assigned.
- TU0-8782_DNA_neu -> TU0-8782_DNA_act. TU0-8782_DNA_act_bind, no gene assigned.
- RNAP_70 + TU0-8782_DNA_act + 5 ATP C10H12N5O13P3 + 5 CTP C9H12N3O14P3 + 2 GTP C10H12N5O14P3 + 4 UTP C9H11N2O15P3 -> RpoD_mono_inact + 15 Diphosphate + transcr_ini_TU0-8782_cplx. tscr_ini_TU0-8782, no gene assigned.
- GreA_mono + GreB_mono + Mfd_mono + NusA_mono + NusG_mono + Rho_hexa + RpoZ_mono + transcr_ini_TU0-8782_cplx <-> transcr_elo_TU0-8782_cplx. tscr_elo_TU0-8782_ini_rho_dep, no gene assigned.
- 288 ATP C10H12N5O13P3 + 266 CTP C9H12N3O14P3 + 349 GTP C10H12N5O14P3 + 3 H2O + transcr_elo_TU0-8782_cplx + 287 UTP C9H11N2O15P3 -> GreA_mono_inact + GreB_mono_inact + Mfd_mono_inact + NusA_mono_inact + NusG_mono_inact + Rho_hexa_inact + RpoZ_mono_inact + TU0-8782_DNA_neu + 3 ADP C10H12N5O10P2 + b0839_mRNA + 3 H+ + hRNAP_inact + 3 Phosphate + 1187 Diphosphate. tscr_elo_term_TU0-8782_rho_dep, no gene assigned.
- b0839_mRNA -> b0839_mRNA_1. b0839_mRNA_CONV, no gene assigned.
- b0839_mRNA_1 + 11 fmet_tRNA_met + 11 H2O + 11 rib_30_ini + 11 rib_50 -> 11 IF1_inact + 11 IF2-GDP + 11 IF3_inact + 11 H+ + 11 Phosphate + rib_ini_b0839_11. tl_ini_b0839_11_rib, no gene assigned.
- b0839_mRNA_1 + fmet_tRNA_met + H2O + rib_30_ini + rib_50 -> IF1_inact + IF2-GDP + IF3_inact + H+ + Phosphate + rib_ini_b0839_1. tl_ini_b0839_1_rib, no gene assigned.
- b0839_mRNA_1 + 23 fmet_tRNA_met + 23 H2O + 23 rib_30_ini + 23 rib_50 -> 23 IF1_inact + 23 IF2-GDP + 23 IF3_inact + 23 H+ + 23 Phosphate + rib_ini_b0839_23. tl_ini_b0839_23_rib, no gene assigned.
- TU0-8784_DNA_neu -> TU0-8784_DNA_act. TU0-8784_DNA_act_bind, no gene assigned.
- RNAP_70 + TU0-8784_DNA_act + 6 ATP C10H12N5O13P3 + 2 CTP C9H12N3O14P3 + 6 GTP C10H12N5O14P3 + 2 UTP C9H11N2O15P3 -> RpoD_mono_inact + 15 Diphosphate + transcr_ini_TU0-8784_cplx. tscr_ini_TU0-8784, no gene assigned.
- GreA_mono + GreB_mono + Mfd_mono + NusA_mono + NusG_mono + Rho_hexa + RpoZ_mono + transcr_ini_TU0-8784_cplx <-> transcr_elo_TU0-8784_cplx. tscr_elo_TU0-8784_ini_rho_dep, no gene assigned.
- 276 ATP C10H12N5O13P3 + 259 CTP C9H12N3O14P3 + 292 GTP C10H12N5O14P3 + 3 H2O + transcr_elo_TU0-8784_cplx + 255 UTP C9H11N2O15P3 -> GreA_mono_inact + GreB_mono_inact + Mfd_mono_inact + NusA_mono_inact + NusG_mono_inact + Rho_hexa_inact + RpoZ_mono_inact + TU0-8784_DNA_neu + 3 ADP C10H12N5O10P2 + b0381_mRNA + 3 H+ + hRNAP_inact + 3 Phosphate + 1079 Diphosphate. tscr_elo_term_TU0-8784_rho_dep, no gene assigned.
- b0381_mRNA -> b0381_mRNA_1. b0381_mRNA_CONV, no gene assigned.
- b0381_mRNA_1 + 10 fmet_tRNA_met + 10 H2O + 10 rib_30_ini + 10 rib_50 -> 10 IF1_inact + 10 IF2-GDP + 10 IF3_inact + 10 H+ + 10 Phosphate + rib_ini_b0381_10. tl_ini_b0381_10_rib, no gene assigned.
- b0381_mRNA_1 + fmet_tRNA_met + H2O + rib_30_ini + rib_50 -> IF1_inact + IF2-GDP + IF3_inact + H+ + Phosphate + rib_ini_b0381_1. tl_ini_b0381_1_rib, no gene assigned.
- b0381_mRNA_1 + 21 fmet_tRNA_met + 21 H2O + 21 rib_30_ini + 21 rib_50 -> 21 IF1_inact + 21 IF2-GDP + 21 IF3_inact + 21 H+ + 21 Phosphate + rib_ini_b0381_21. tl_ini_b0381_21_rib, no gene assigned.
- TU0-8787_DNA_neu -> TU0-8787_DNA_act. TU0-8787_DNA_act_bind, no gene assigned.
- RNAP_70 + TU0-8787_DNA_act + 5 ATP C10H12N5O13P3 + 4 CTP C9H12N3O14P3 + 2 GTP C10H12N5O14P3 + 5 UTP C9H11N2O15P3 -> RpoD_mono_inact + 15 Diphosphate + transcr_ini_TU0-8787_cplx. tscr_ini_TU0-8787, no gene assigned.
- GreA_mono + GreB_mono + Mfd_mono + NusA_mono + NusG_mono + Rho_hexa + RpoZ_mono + transcr_ini_TU0-8787_cplx <-> transcr_elo_TU0-8787_cplx. tscr_elo_TU0-8787_ini_rho_dep, no gene assigned.
- 427 ATP C10H12N5O13P3 + 429 CTP C9H12N3O14P3 + 461 GTP C10H12N5O14P3 + 3 H2O + transcr_elo_TU0-8787_cplx + 386 UTP C9H11N2O15P3 -> GreA_mono_inact + GreB_mono_inact + Mfd_mono_inact + NusA_mono_inact + NusG_mono_inact + Rho_hexa_inact + RpoZ_mono_inact + TU0-8787_DNA_neu + 3 ADP C10H12N5O10P2 + b2133_mRNA + 3 H+ + hRNAP_inact + 3 Phosphate + 1700 Diphosphate. tscr_elo_term_TU0-8787_rho_dep, no gene assigned.
- b2133_mRNA -> b2133_mRNA_1. b2133_mRNA_CONV, no gene assigned.
- b2133_mRNA_1 + 16 fmet_tRNA_met + 16 H2O + 16 rib_30_ini + 16 rib_50 -> 16 IF1_inact + 16 IF2-GDP + 16 IF3_inact + 16 H+ + 16 Phosphate + rib_ini_b2133_16. tl_ini_b2133_16_rib, no gene assigned.
- b2133_mRNA_1 + fmet_tRNA_met + H2O + rib_30_ini + rib_50 -> IF1_inact + IF2-GDP + IF3_inact + H+ + Phosphate + rib_ini_b2133_1. tl_ini_b2133_1_rib, no gene assigned.
- b2133_mRNA_1 + 33 fmet_tRNA_met + 33 H2O + 33 rib_30_ini + 33 rib_50 -> 33 IF1_inact + 33 IF2-GDP + 33 IF3_inact + 33 H+ + 33 Phosphate + rib_ini_b2133_33. tl_ini_b2133_33_rib, no gene assigned.
- TU0-8791_DNA_neu -> TU0-8791_DNA_act. TU0-8791_DNA_act_bind, no gene assigned.
- RNAP_70 + TU0-8791_DNA_act + 5 ATP C10H12N5O13P3 + 6 GTP C10H12N5O14P3 + 5 UTP C9H11N2O15P3 -> RpoD_mono_inact + 15 Diphosphate + transcr_ini_TU0-8791_cplx. tscr_ini_TU0-8791, no gene assigned.
- GreA_mono + GreB_mono + Mfd_mono + NusA_mono + NusG_mono + Rho_hexa + RpoZ_mono + transcr_ini_TU0-8791_cplx <-> transcr_elo_TU0-8791_cplx. tscr_elo_TU0-8791_ini_rho_dep, no gene assigned.
- 153 ATP C10H12N5O13P3 + 140 CTP C9H12N3O14P3 + 172 GTP C10H12N5O14P3 + 3 H2O + transcr_elo_TU0-8791_cplx + 134 UTP C9H11N2O15P3 -> GreA_mono_inact + GreB_mono_inact + Mfd_mono_inact + NusA_mono_inact + NusG_mono_inact + Rho_hexa_inact + RpoZ_mono_inact + TU0-8791_DNA_neu + 3 ADP C10H12N5O10P2 + b1193_mRNA + 3 H+ + hRNAP_inact + 3 Phosphate + 596 Diphosphate. tscr_elo_term_TU0-8791_rho_dep, no gene assigned.
- b1193_mRNA -> b1193_mRNA_1. b1193_mRNA_CONV, no gene assigned.
- b1193_mRNA_1 + 11 fmet_tRNA_met + 11 H2O + 11 rib_30_ini + 11 rib_50 -> 11 IF1_inact + 11 IF2-GDP + 11 IF3_inact + 11 H+ + 11 Phosphate + rib_ini_b1193_11. tl_ini_b1193_11_rib, no gene assigned.
- b1193_mRNA_1 + fmet_tRNA_met + H2O + rib_30_ini + rib_50 -> IF1_inact + IF2-GDP + IF3_inact + H+ + Phosphate + rib_ini_b1193_1. tl_ini_b1193_1_rib, no gene assigned.
- b1193_mRNA_1 + 5 fmet_tRNA_met + 5 H2O + 5 rib_30_ini + 5 rib_50 -> 5 IF1_inact + 5 IF2-GDP + 5 IF3_inact + 5 H+ + 5 Phosphate + rib_ini_b1193_5. tl_ini_b1193_5_rib, no gene assigned.
- TU0-8793_DNA_neu -> TU0-8793_DNA_act. TU0-8793_DNA_act_bind, no gene assigned.
- RNAP_70 + TU0-8793_DNA_act + 5 ATP C10H12N5O13P3 + 4 GTP C10H12N5O14P3 + 7 UTP C9H11N2O15P3 -> RpoD_mono_inact + 15 Diphosphate + transcr_ini_TU0-8793_cplx. tscr_ini_TU0-8793, no gene assigned.
- GreA_mono + GreB_mono + Mfd_mono + NusA_mono + NusG_mono + Rho_hexa + RpoZ_mono + transcr_ini_TU0-8793_cplx <-> transcr_elo_TU0-8793_cplx. tscr_elo_TU0-8793_ini_rho_dep, no gene assigned.
- 518 ATP C10H12N5O13P3 + 656 CTP C9H12N3O14P3 + 731 GTP C10H12N5O14P3 + 3 H2O + transcr_elo_TU0-8793_cplx + 527 UTP C9H11N2O15P3 -> GreA_mono_inact + GreB_mono_inact + Mfd_mono_inact + NusA_mono_inact + NusG_mono_inact + Rho_hexa_inact + RpoZ_mono_inact + TU0-8793_DNA_neu + 3 ADP C10H12N5O10P2 + b0221_mRNA + 3 H+ + hRNAP_inact + 3 Phosphate + 2429 Diphosphate. tscr_elo_term_TU0-8793_rho_dep, no gene assigned.
- b0221_mRNA -> b0221_mRNA_1. b0221_mRNA_CONV, no gene assigned.
- b0221_mRNA_1 + fmet_tRNA_met + H2O + rib_30_ini + rib_50 -> IF1_inact + IF2-GDP + IF3_inact + H+ + Phosphate + rib_ini_b0221_1. tl_ini_b0221_1_rib, no gene assigned.
- b0221_mRNA_1 + 23 fmet_tRNA_met + 23 H2O + 23 rib_30_ini + 23 rib_50 -> 23 IF1_inact + 23 IF2-GDP + 23 IF3_inact + 23 H+ + 23 Phosphate + rib_ini_b0221_23. tl_ini_b0221_23_rib, no gene assigned.
- b0221_mRNA_1 + 47 fmet_tRNA_met + 47 H2O + 47 rib_30_ini + 47 rib_50 -> 47 IF1_inact + 47 IF2-GDP + 47 IF3_inact + 47 H+ + 47 Phosphate + rib_ini_b0221_47. tl_ini_b0221_47_rib, no gene assigned.
- TU0-8795_DNA_neu -> TU0-8795_DNA_act. TU0-8795_DNA_act_bind, no gene assigned.
- RNAP_70 + TU0-8795_DNA_act + 5 ATP C10H12N5O13P3 + 4 CTP C9H12N3O14P3 + 5 GTP C10H12N5O14P3 + 2 UTP C9H11N2O15P3 -> RpoD_mono_inact + 15 Diphosphate + transcr_ini_TU0-8795_cplx. tscr_ini_TU0-8795, no gene assigned.
- GreA_mono + GreB_mono + Mfd_mono + NusA_mono + NusG_mono + Rho_hexa + RpoZ_mono + transcr_ini_TU0-8795_cplx <-> transcr_elo_TU0-8795_cplx. tscr_elo_TU0-8795_ini_rho_dep, no gene assigned.
- 340 ATP C10H12N5O13P3 + 339 CTP C9H12N3O14P3 + 453 GTP C10H12N5O14P3 + 3 H2O + transcr_elo_TU0-8795_cplx + 355 UTP C9H11N2O15P3 -> GreA_mono_inact + GreB_mono_inact + Mfd_mono_inact + NusA_mono_inact + NusG_mono_inact + Rho_hexa_inact + RpoZ_mono_inact + TU0-8795_DNA_neu + 3 ADP C10H12N5O10P2 + b1385_mRNA + 3 H+ + hRNAP_inact + 3 Phosphate + 1484 Diphosphate. tscr_elo_term_TU0-8795_rho_dep, no gene assigned.
- b1385_mRNA -> b1385_mRNA_1. b1385_mRNA_CONV, no gene assigned.
- b1385_mRNA_1 + 14 fmet_tRNA_met + 14 H2O + 14 rib_30_ini + 14 rib_50 -> 14 IF1_inact + 14 IF2-GDP + 14 IF3_inact + 14 H+ + 14 Phosphate + rib_ini_b1385_14. tl_ini_b1385_14_rib, no gene assigned.
- b1385_mRNA_1 + fmet_tRNA_met + H2O + rib_30_ini + rib_50 -> IF1_inact + IF2-GDP + IF3_inact + H+ + Phosphate + rib_ini_b1385_1. tl_ini_b1385_1_rib, no gene assigned.
- b1385_mRNA_1 + 29 fmet_tRNA_met + 29 H2O + 29 rib_30_ini + 29 rib_50 -> 29 IF1_inact + 29 IF2-GDP + 29 IF3_inact + 29 H+ + 29 Phosphate + rib_ini_b1385_29. tl_ini_b1385_29_rib, no gene assigned.
- TU0-8800_DNA_neu -> TU0-8800_DNA_act. TU0-8800_DNA_act_bind, no gene assigned.
- RNAP_70 + TU0-8800_DNA_act + 4 ATP C10H12N5O13P3 + 2 CTP C9H12N3O14P3 + 5 GTP C10H12N5O14P3 + 5 UTP C9H11N2O15P3 -> RpoD_mono_inact + 15 Diphosphate + transcr_ini_TU0-8800_cplx. tscr_ini_TU0-8800, no gene assigned.
- GreA_mono + GreB_mono + Mfd_mono + NusA_mono + NusG_mono + Rho_hexa + RpoZ_mono + transcr_ini_TU0-8800_cplx <-> transcr_elo_TU0-8800_cplx. tscr_elo_TU0-8800_ini_rho_dep, no gene assigned.
- 145 ATP C10H12N5O13P3 + 146 CTP C9H12N3O14P3 + 206 GTP C10H12N5O14P3 + 3 H2O + transcr_elo_TU0-8800_cplx + 153 UTP C9H11N2O15P3 -> GreA_mono_inact + GreB_mono_inact + Mfd_mono_inact + NusA_mono_inact + NusG_mono_inact + Rho_hexa_inact + RpoZ_mono_inact + TU0-8800_DNA_neu + 3 ADP C10H12N5O10P2 + b0825_mRNA + 3 H+ + hRNAP_inact + 3 Phosphate + 647 Diphosphate. tscr_elo_term_TU0-8800_rho_dep, no gene assigned.
- b0825_mRNA -> b0825_mRNA_1. b0825_mRNA_CONV, no gene assigned.
- b0825_mRNA_1 + 12 fmet_tRNA_met + 12 H2O + 12 rib_30_ini + 12 rib_50 -> 12 IF1_inact + 12 IF2-GDP + 12 IF3_inact + 12 H+ + 12 Phosphate + rib_ini_b0825_12. tl_ini_b0825_12_rib, no gene assigned.
- b0825_mRNA_1 + fmet_tRNA_met + H2O + rib_30_ini + rib_50 -> IF1_inact + IF2-GDP + IF3_inact + H+ + Phosphate + rib_ini_b0825_1. tl_ini_b0825_1_rib, no gene assigned.
- b0825_mRNA_1 + 6 fmet_tRNA_met + 6 H2O + 6 rib_30_ini + 6 rib_50 -> 6 IF1_inact + 6 IF2-GDP + 6 IF3_inact + 6 H+ + 6 Phosphate + rib_ini_b0825_6. tl_ini_b0825_6_rib, no gene assigned.
- TU0-8802_DNA_neu -> TU0-8802_DNA_act. TU0-8802_DNA_act_bind, no gene assigned.
- RNAP_70 + TU0-8802_DNA_act + 7 ATP C10H12N5O13P3 + 3 CTP C9H12N3O14P3 + 3 GTP C10H12N5O14P3 + 3 UTP C9H11N2O15P3 -> RpoD_mono_inact + 15 Diphosphate + transcr_ini_TU0-8802_cplx. tscr_ini_TU0-8802, no gene assigned.
- GreA_mono + GreB_mono + Mfd_mono + NusA_mono + NusG_mono + Rho_hexa + RpoZ_mono + transcr_ini_TU0-8802_cplx <-> transcr_elo_TU0-8802_cplx. tscr_elo_TU0-8802_ini_rho_dep, no gene assigned.
- 428 ATP C10H12N5O13P3 + 443 CTP C9H12N3O14P3 + 510 GTP C10H12N5O14P3 + 3 H2O + transcr_elo_TU0-8802_cplx + 349 UTP C9H11N2O15P3 -> GreA_mono_inact + GreB_mono_inact + Mfd_mono_inact + NusA_mono_inact + NusG_mono_inact + Rho_hexa_inact + RpoZ_mono_inact + TU0-8802_DNA_neu + 3 ADP C10H12N5O10P2 + b3447_mRNA + 3 H+ + hRNAP_inact + 3 Phosphate + 1727 Diphosphate. tscr_elo_term_TU0-8802_rho_dep, no gene assigned.
- b3447_mRNA -> b3447_mRNA_1. b3447_mRNA_CONV, no gene assigned.
- b3447_mRNA_1 + 17 fmet_tRNA_met + 17 H2O + 17 rib_30_ini + 17 rib_50 -> 17 IF1_inact + 17 IF2-GDP + 17 IF3_inact + 17 H+ + 17 Phosphate + rib_ini_b3447_17. tl_ini_b3447_17_rib, no gene assigned.
- b3447_mRNA_1 + fmet_tRNA_met + H2O + rib_30_ini + rib_50 -> IF1_inact + IF2-GDP + IF3_inact + H+ + Phosphate + rib_ini_b3447_1. tl_ini_b3447_1_rib, no gene assigned.
- b3447_mRNA_1 + 34 fmet_tRNA_met + 34 H2O + 34 rib_30_ini + 34 rib_50 -> 34 IF1_inact + 34 IF2-GDP + 34 IF3_inact + 34 H+ + 34 Phosphate + rib_ini_b3447_34. tl_ini_b3447_34_rib, no gene assigned.
- TU0-8804_DNA_neu -> TU0-8804_DNA_act. TU0-8804_DNA_act_bind, no gene assigned.
- RNAP_70 + TU0-8804_DNA_act + 4 ATP C10H12N5O13P3 + 3 CTP C9H12N3O14P3 + 2 GTP C10H12N5O14P3 + 7 UTP C9H11N2O15P3 -> RpoD_mono_inact + 15 Diphosphate + transcr_ini_TU0-8804_cplx. tscr_ini_TU0-8804, no gene assigned.
- GreA_mono + GreB_mono + Mfd_mono + NusA_mono + NusG_mono + Rho_hexa + RpoZ_mono + transcr_ini_TU0-8804_cplx <-> transcr_elo_TU0-8804_cplx. tscr_elo_TU0-8804_ini_rho_dep, no gene assigned.
- 204 ATP C10H12N5O13P3 + 272 CTP C9H12N3O14P3 + 370 GTP C10H12N5O14P3 + 3 H2O + transcr_elo_TU0-8804_cplx + 347 UTP C9H11N2O15P3 -> GreA_mono_inact + GreB_mono_inact + Mfd_mono_inact + NusA_mono_inact + NusG_mono_inact + Rho_hexa_inact + RpoZ_mono_inact + TU0-8804_DNA_neu + 3 ADP C10H12N5O10P2 + b3653_mRNA + 3 H+ + hRNAP_inact + 3 Phosphate + 1190 Diphosphate. tscr_elo_term_TU0-8804_rho_dep, no gene assigned.
- b3653_mRNA -> b3653_mRNA_1. b3653_mRNA_CONV, no gene assigned.
- b3653_mRNA_1 + 11 fmet_tRNA_met + 11 H2O + 11 rib_30_ini + 11 rib_50 -> 11 IF1_inact + 11 IF2-GDP + 11 IF3_inact + 11 H+ + 11 Phosphate + rib_ini_b3653_11. tl_ini_b3653_11_rib, no gene assigned.
- b3653_mRNA_1 + fmet_tRNA_met + H2O + rib_30_ini + rib_50 -> IF1_inact + IF2-GDP + IF3_inact + H+ + Phosphate + rib_ini_b3653_1. tl_ini_b3653_1_rib, no gene assigned.
- b3653_mRNA_1 + 23 fmet_tRNA_met + 23 H2O + 23 rib_30_ini + 23 rib_50 -> 23 IF1_inact + 23 IF2-GDP + 23 IF3_inact + 23 H+ + 23 Phosphate + rib_ini_b3653_23. tl_ini_b3653_23_rib, no gene assigned.
- TU0-8805_DNA_neu -> TU0-8805_DNA_act. TU0-8805_DNA_act_bind, no gene assigned.
- RNAP_70 + TU0-8805_DNA_act + 5 ATP C10H12N5O13P3 + 5 CTP C9H12N3O14P3 + 3 GTP C10H12N5O14P3 + 3 UTP C9H11N2O15P3 -> RpoD_mono_inact + 15 Diphosphate + transcr_ini_TU0-8805_cplx. tscr_ini_TU0-8805, no gene assigned.
- GreA_mono + GreB_mono + Mfd_mono + NusA_mono + NusG_mono + Rho_hexa + RpoZ_mono + transcr_ini_TU0-8805_cplx <-> transcr_elo_TU0-8805_cplx. tscr_elo_TU0-8805_ini_rho_dep, no gene assigned.
- 88 ATP C10H12N5O13P3 + 84 CTP C9H12N3O14P3 + 91 GTP C10H12N5O14P3 + 3 H2O + transcr_elo_TU0-8805_cplx + 72 UTP C9H11N2O15P3 -> GreA_mono_inact + GreB_mono_inact + Mfd_mono_inact + NusA_mono_inact + NusG_mono_inact + Rho_hexa_inact + RpoZ_mono_inact + TU0-8805_DNA_neu + 3 ADP C10H12N5O10P2 + b1654_mRNA + 3 H+ + hRNAP_inact + 3 Phosphate + 332 Diphosphate. tscr_elo_term_TU0-8805_rho_dep, no gene assigned.
- b1654_mRNA -> b1654_mRNA_1. b1654_mRNA_CONV, no gene assigned.
- b1654_mRNA_1 + fmet_tRNA_met + H2O + rib_30_ini + rib_50 -> IF1_inact + IF2-GDP + IF3_inact + H+ + Phosphate + rib_ini_b1654_1. tl_ini_b1654_1_rib, no gene assigned.
- b1654_mRNA_1 + 3 fmet_tRNA_met + 3 H2O + 3 rib_30_ini + 3 rib_50 -> 3 IF1_inact + 3 IF2-GDP + 3 IF3_inact + 3 H+ + 3 Phosphate + rib_ini_b1654_3. tl_ini_b1654_3_rib, no gene assigned.
- b1654_mRNA_1 + 6 fmet_tRNA_met + 6 H2O + 6 rib_30_ini + 6 rib_50 -> 6 IF1_inact + 6 IF2-GDP + 6 IF3_inact + 6 H+ + 6 Phosphate + rib_ini_b1654_6. tl_ini_b1654_6_rib, no gene assigned.
- TU0-8806_DNA_neu -> TU0-8806_DNA_act. TU0-8806_DNA_act_bind, no gene assigned.
- RNAP_70 + TU0-8806_DNA_act + 5 ATP C10H12N5O13P3 + 3 CTP C9H12N3O14P3 + 3 GTP C10H12N5O14P3 + 5 UTP C9H11N2O15P3 -> RpoD_mono_inact + 15 Diphosphate + transcr_ini_TU0-8806_cplx. tscr_ini_TU0-8806, no gene assigned.
- GreA_mono + GreB_mono + Mfd_mono + NusA_mono + NusG_mono + Rho_hexa + RpoZ_mono + transcr_ini_TU0-8806_cplx <-> transcr_elo_TU0-8806_cplx. tscr_elo_TU0-8806_ini_rho_dep, no gene assigned.
- 332 ATP C10H12N5O13P3 + 321 CTP C9H12N3O14P3 + 350 GTP C10H12N5O14P3 + 3 H2O + transcr_elo_TU0-8806_cplx + 289 UTP C9H11N2O15P3 -> GreA_mono_inact + GreB_mono_inact + Mfd_mono_inact + NusA_mono_inact + NusG_mono_inact + Rho_hexa_inact + RpoZ_mono_inact + TU0-8806_DNA_neu + 3 ADP C10H12N5O10P2 + b0477_mRNA + 3 H+ + hRNAP_inact + 3 Phosphate + 1289 Diphosphate. tscr_elo_term_TU0-8806_rho_dep, no gene assigned.
- b0477_mRNA -> b0477_mRNA_1. b0477_mRNA_CONV, no gene assigned.
- b0477_mRNA_1 + 12 fmet_tRNA_met + 12 H2O + 12 rib_30_ini + 12 rib_50 -> 12 IF1_inact + 12 IF2-GDP + 12 IF3_inact + 12 H+ + 12 Phosphate + rib_ini_b0477_12. tl_ini_b0477_12_rib, no gene assigned.
- b0477_mRNA_1 + fmet_tRNA_met + H2O + rib_30_ini + rib_50 -> IF1_inact + IF2-GDP + IF3_inact + H+ + Phosphate + rib_ini_b0477_1. tl_ini_b0477_1_rib, no gene assigned.
- b0477_mRNA_1 + 25 fmet_tRNA_met + 25 H2O + 25 rib_30_ini + 25 rib_50 -> 25 IF1_inact + 25 IF2-GDP + 25 IF3_inact + 25 H+ + 25 Phosphate + rib_ini_b0477_25. tl_ini_b0477_25_rib, no gene assigned.
- TU0-8807_DNA_neu -> TU0-8807_DNA_act. TU0-8807_DNA_act_bind, no gene assigned.
- RNAP_70 + TU0-8807_DNA_act + 6 ATP C10H12N5O13P3 + CTP C9H12N3O14P3 + 5 GTP C10H12N5O14P3 + 4 UTP C9H11N2O15P3 -> RpoD_mono_inact + 15 Diphosphate + transcr_ini_TU0-8807_cplx. tscr_ini_TU0-8807, no gene assigned.
- GreA_mono + GreB_mono + Mfd_mono + NusA_mono + NusG_mono + Rho_hexa + RpoZ_mono + transcr_ini_TU0-8807_cplx <-> transcr_elo_TU0-8807_cplx. tscr_elo_TU0-8807_ini_rho_dep, no gene assigned.
- 240 ATP C10H12N5O13P3 + 246 CTP C9H12N3O14P3 + 284 GTP C10H12N5O14P3 + 3 H2O + transcr_elo_TU0-8807_cplx + 261 UTP C9H11N2O15P3 -> GreA_mono_inact + GreB_mono_inact + Mfd_mono_inact + NusA_mono_inact + NusG_mono_inact + Rho_hexa_inact + RpoZ_mono_inact + TU0-8807_DNA_neu + 3 ADP C10H12N5O10P2 + b0104_mRNA + 3 H+ + hRNAP_inact + 3 Phosphate + 1028 Diphosphate. tscr_elo_term_TU0-8807_rho_dep, no gene assigned.
- b0104_mRNA -> b0104_mRNA_1. b0104_mRNA_CONV, no gene assigned.
- b0104_mRNA_1 + 10 fmet_tRNA_met + 10 H2O + 10 rib_30_ini + 10 rib_50 -> 10 IF1_inact + 10 IF2-GDP + 10 IF3_inact + 10 H+ + 10 Phosphate + rib_ini_b0104_10. tl_ini_b0104_10_rib, no gene assigned.
- b0104_mRNA_1 + fmet_tRNA_met + H2O + rib_30_ini + rib_50 -> IF1_inact + IF2-GDP + IF3_inact + H+ + Phosphate + rib_ini_b0104_1. tl_ini_b0104_1_rib, no gene assigned.
- b0104_mRNA_1 + 20 fmet_tRNA_met + 20 H2O + 20 rib_30_ini + 20 rib_50 -> 20 IF1_inact + 20 IF2-GDP + 20 IF3_inact + 20 H+ + 20 Phosphate + rib_ini_b0104_20. tl_ini_b0104_20_rib, no gene assigned.
- TU0-8814_DNA_neu -> TU0-8814_DNA_act. TU0-8814_DNA_act_bind, no gene assigned.
- RNAP_70 + TU0-8814_DNA_act + 8 ATP C10H12N5O13P3 + 4 GTP C10H12N5O14P3 + 4 UTP C9H11N2O15P3 -> RpoD_mono_inact + 15 Diphosphate + transcr_ini_TU0-8814_cplx. tscr_ini_TU0-8814, no gene assigned.
- GreA_mono + GreB_mono + Mfd_mono + NusA_mono + NusG_mono + Rho_hexa + RpoZ_mono + transcr_ini_TU0-8814_cplx <-> transcr_elo_TU0-8814_cplx. tscr_elo_TU0-8814_ini_rho_dep, no gene assigned.
- 89 ATP C10H12N5O13P3 + 101 CTP C9H12N3O14P3 + 119 GTP C10H12N5O14P3 + 3 H2O + transcr_elo_TU0-8814_cplx + 86 UTP C9H11N2O15P3 -> GreA_mono_inact + GreB_mono_inact + Mfd_mono_inact + NusA_mono_inact + NusG_mono_inact + Rho_hexa_inact + RpoZ_mono_inact + TU0-8814_DNA_neu + 3 ADP C10H12N5O10P2 + b1759_mRNA + 3 H+ + hRNAP_inact + 3 Phosphate + 392 Diphosphate. tscr_elo_term_TU0-8814_rho_dep, no gene assigned.
- b1759_mRNA -> b1759_mRNA_1. b1759_mRNA_CONV, no gene assigned.
- b1759_mRNA_1 + fmet_tRNA_met + H2O + rib_30_ini + rib_50 -> IF1_inact + IF2-GDP + IF3_inact + H+ + Phosphate + rib_ini_b1759_1. tl_ini_b1759_1_rib, no gene assigned.
- b1759_mRNA_1 + 3 fmet_tRNA_met + 3 H2O + 3 rib_30_ini + 3 rib_50 -> 3 IF1_inact + 3 IF2-GDP + 3 IF3_inact + 3 H+ + 3 Phosphate + rib_ini_b1759_3. tl_ini_b1759_3_rib, no gene assigned.
- b1759_mRNA_1 + 7 fmet_tRNA_met + 7 H2O + 7 rib_30_ini + 7 rib_50 -> 7 IF1_inact + 7 IF2-GDP + 7 IF3_inact + 7 H+ + 7 Phosphate + rib_ini_b1759_7. tl_ini_b1759_7_rib, no gene assigned.
- TU0-8815_DNA_neu -> TU0-8815_DNA_act. TU0-8815_DNA_act_bind, no gene assigned.
- RNAP_70 + TU0-8815_DNA_act + 7 ATP C10H12N5O13P3 + 3 CTP C9H12N3O14P3 + 2 GTP C10H12N5O14P3 + 4 UTP C9H11N2O15P3 -> RpoD_mono_inact + 15 Diphosphate + transcr_ini_TU0-8815_cplx. tscr_ini_TU0-8815, no gene assigned.
- GreA_mono + GreB_mono + Mfd_mono + NusA_mono + NusG_mono + Rho_hexa + RpoZ_mono + transcr_ini_TU0-8815_cplx <-> transcr_elo_TU0-8815_cplx. tscr_elo_TU0-8815_ini_rho_dep, no gene assigned.
- 143 ATP C10H12N5O13P3 + 123 CTP C9H12N3O14P3 + 157 GTP C10H12N5O14P3 + 3 H2O + transcr_elo_TU0-8815_cplx + 125 UTP C9H11N2O15P3 -> GreA_mono_inact + GreB_mono_inact + Mfd_mono_inact + NusA_mono_inact + NusG_mono_inact + Rho_hexa_inact + RpoZ_mono_inact + TU0-8815_DNA_neu + 3 ADP C10H12N5O10P2 + b3397_mRNA + 3 H+ + hRNAP_inact + 3 Phosphate + 545 Diphosphate. tscr_elo_term_TU0-8815_rho_dep, no gene assigned.
- b3397_mRNA -> b3397_mRNA_1. b3397_mRNA_CONV, no gene assigned.
- b3397_mRNA_1 + 10 fmet_tRNA_met + 10 H2O + 10 rib_30_ini + 10 rib_50 -> 10 IF1_inact + 10 IF2-GDP + 10 IF3_inact + 10 H+ + 10 Phosphate + rib_ini_b3397_10. tl_ini_b3397_10_rib, no gene assigned.
- b3397_mRNA_1 + fmet_tRNA_met + H2O + rib_30_ini + rib_50 -> IF1_inact + IF2-GDP + IF3_inact + H+ + Phosphate + rib_ini_b3397_1. tl_ini_b3397_1_rib, no gene assigned.
- b3397_mRNA_1 + 5 fmet_tRNA_met + 5 H2O + 5 rib_30_ini + 5 rib_50 -> 5 IF1_inact + 5 IF2-GDP + 5 IF3_inact + 5 H+ + 5 Phosphate + rib_ini_b3397_5. tl_ini_b3397_5_rib, no gene assigned.
- TU0-8818_DNA_neu -> TU0-8818_DNA_act. TU0-8818_DNA_act_bind, no gene assigned.
- RNAP_70 + TU0-8818_DNA_act + 4 ATP C10H12N5O13P3 + 5 CTP C9H12N3O14P3 + 3 GTP C10H12N5O14P3 + 4 UTP C9H11N2O15P3 -> RpoD_mono_inact + 15 Diphosphate + transcr_ini_TU0-8818_cplx. tscr_ini_TU0-8818, no gene assigned.
- GreA_mono + GreB_mono + Mfd_mono + NusA_mono + NusG_mono + Rho_hexa + RpoZ_mono + transcr_ini_TU0-8818_cplx <-> transcr_elo_TU0-8818_cplx. tscr_elo_TU0-8818_ini_rho_dep, no gene assigned.
- 186 ATP C10H12N5O13P3 + 181 CTP C9H12N3O14P3 + 246 GTP C10H12N5O14P3 + 3 H2O + transcr_elo_TU0-8818_cplx + 220 UTP C9H11N2O15P3 -> GreA_mono_inact + GreB_mono_inact + Mfd_mono_inact + NusA_mono_inact + NusG_mono_inact + Rho_hexa_inact + RpoZ_mono_inact + TU0-8818_DNA_neu + 3 ADP C10H12N5O10P2 + b1463_mRNA + 3 H+ + hRNAP_inact + 3 Phosphate + 830 Diphosphate. tscr_elo_term_TU0-8818_rho_dep, no gene assigned.
- b1463_mRNA -> b1463_mRNA_1. b1463_mRNA_CONV, no gene assigned.
- b1463_mRNA_1 + 16 fmet_tRNA_met + 16 H2O + 16 rib_30_ini + 16 rib_50 -> 16 IF1_inact + 16 IF2-GDP + 16 IF3_inact + 16 H+ + 16 Phosphate + rib_ini_b1463_16. tl_ini_b1463_16_rib, no gene assigned.
- b1463_mRNA_1 + fmet_tRNA_met + H2O + rib_30_ini + rib_50 -> IF1_inact + IF2-GDP + IF3_inact + H+ + Phosphate + rib_ini_b1463_1. tl_ini_b1463_1_rib, no gene assigned.
- b1463_mRNA_1 + 8 fmet_tRNA_met + 8 H2O + 8 rib_30_ini + 8 rib_50 -> 8 IF1_inact + 8 IF2-GDP + 8 IF3_inact + 8 H+ + 8 Phosphate + rib_ini_b1463_8. tl_ini_b1463_8_rib, no gene assigned.
- TU0-8822_DNA_neu -> TU0-8822_DNA_act. TU0-8822_DNA_act_bind, no gene assigned.
- RNAP_70 + TU0-8822_DNA_act + 5 ATP C10H12N5O13P3 + CTP C9H12N3O14P3 + 5 GTP C10H12N5O14P3 + 5 UTP C9H11N2O15P3 -> RpoD_mono_inact + 15 Diphosphate + transcr_ini_TU0-8822_cplx. tscr_ini_TU0-8822, no gene assigned.
- GreA_mono + GreB_mono + Mfd_mono + NusA_mono + NusG_mono + Rho_hexa + RpoZ_mono + transcr_ini_TU0-8822_cplx <-> transcr_elo_TU0-8822_cplx. tscr_elo_TU0-8822_ini_rho_dep, no gene assigned.